Phosphatidylethanolamine Biosynthesis PE(22:1(13Z)/20:1(11Z)) (PW133257)

Organism: Mus musculus
Category: Metabolic
Propagated by homology from PW016549

Summary
Phosphatidylethanolamines (PE) are a class of phospholipids that incorporate a phosphoric acid headgroup into a diacylglycerol backbone. They are the second most abundant phospholipid in eukaryotic cell membranes, and contrary to phosphatidylcholine, it is concentrated with phosphatidylserine in the cell membrane's inner leaflet. In Homo sapiens, there exist two phosphatidylethanolamine biosynthesis pathways. In the visualization, all enzymes that are dark green in colour are membrane-localized. The first pathway synthesizes phosphatidylethanolamine from ethanolamine via the Kennedy pathway. First, the cytosol-localized enzyme choline/ethanolamine kinase catalyzes the conversion of choline into phosphocholine. Second, choline-phosphate cytidylyltransferase, localized to the endoplasmic reticulum membrane, catalyzes the conversion of phosphocholine to CDP-choline. Last, choline/ethanolaminephosphotransferase catalyzes phosphatidylcholine biosynthesis from CDP-choline. It requires either magnesium or manganese ions as cofactors. Phosphatidylethanolamine is also synthesized from phosphatidylserine at the mitochondrial inner membrane by phosphatidylserine decarboxylase. Phosphatidylserine, itself, is synthesized using a base-exchange reaction with phosphatidylcholine. This reaction is catalyzed by phosphatidylserine synthase which is located in the endoplasmic reticulum membrane.

Proteins
Ethanolamine-phosphate cytidylyltransferase (Pcyt2, Q922E4)

Metabolites
Adenosine diphosphate; Adenosine triphosphate; Carbon dioxide; CDP-ethanolamine; Choline; Cytidine monophosphate; Cytidine triphosphate; DG(22:1(13Z)/20:1(11Z)/0:0); Ethanolamine; Hydrogen Ion; L-Serine; O-Phosphoethanolamine; PC(22:1(13Z)/20:1(11Z)); PE(22:1(13Z)/20:1(11Z)); Phosphatidylcholine; PS(22:1(13Z)/20:1(11Z)); Pyrophosphate

Reactions among these elements
1. Ethanolamine + Adenosine triphosphate => O-Phosphoethanolamine + Adenosine diphosphate + Hydrogen Ion; catalyst: Choline/ethanolamine kinase (Chka)
2. Cytidine triphosphate + O-Phosphoethanolamine => Pyrophosphate + CDP-ethanolamine; catalyst: Ethanolamine-phosphate cytidylyltransferase (Pcyt2)
3. CDP-ethanolamine + DG(22:1(13Z)/20:1(11Z)/0:0) => Cytidine monophosphate + PE(22:1(13Z)/20:1(11Z)); catalyst: Choline/ethanolaminephosphotransferase
4. PC(22:1(13Z)/20:1(11Z)) + L-Serine => Choline + PS(22:1(13Z)/20:1(11Z)); catalyst: Phosphatidylserine synthase
5. PS(22:1(13Z)/20:1(11Z)) => PE(22:1(13Z)/20:1(11Z)) + Carbon dioxide; catalyst: Phosphatidylserine decarboxylase